Heme Biosynthesis in an organism or community that the file does not name
Subsystem of Skeletal Muscle ['T3(81400)'] (ACabbia/tissueModels-distance), a genome-scale metabolic model of an organism or community that the file does not name. It holds 5 reactions and 3 genes.
The model file names no subsystems; reactions are grouped by the subsystem or pathway that their identifiers have in BiGG, VMH, KEGG or MetaCyc, so a group may be only a fragment of its pathway.

- L-ascorbate + 2 iron(3+) -> dehydroascorbide(1-) + 2 iron(2+) + 2 H+ in the extracellular space. Fe(III) reduction (ascorbate), encoded by HGNC:20797.
- 5-aminolevulinic acid [cytoplasm] <-> 5-aminolevulinic acid [mitochondrion]. 5-Aminolevulinate mitochondrial transport, no gene assigned.
- protoporphyrinogen(2-) [cytoplasm] <-> protoporphyrinogen(2-) [mitochondrion]. protoporphyrinogen IX mitochondrial transport, no gene assigned.
- 3 dioxygen + 2 protoporphyrinogen(2-) -> 6 H2O + 2 protoporphyrinate in the mitochondrion. protoporphyrinogen oxidase, mitochondrial (EC 1.3.3.4), encoded by HGNC:9280.
- iron(2+) + protoporphyrinate -> 2 H+ + ferroheme b in the mitochondrion. Ferrochelatase, mitochondrial (EC 4.99.1.1), encoded by HGNC:3647.